AGORA2 Staphylococcus aureus subsp aureus 65 1322: Cell wall biosynthesis
Organism: Staphylococcus aureus subsp aureus 65 1322
74 reactions and 31 genes.

1. CDP-glycerol polyglycerophosphate glycerophosphotransferase
   N-Acetyl-beta-D-mannosaminyl-1,4-N-acetyl-D- glucosaminyldiphosphoundecaprenol + 45 CDPglycerol ⇌ 45 CMP + 45 H+ + Prenol-45n teichoic acid  (cytosol)
   Genes: unknown gene and SABG_RS11865

2. D-alanine-polyphosphoribitol ligase
   45 D-alanine + 45 ATP + Prenol-45n teichoic acid → 45 AMP + 45 H2O + 45 Diphosphate + Prenol-45n teichoic acid-alanine substituted  (cytosol)
   Genes: SABG_RS12980 and SABG_RS12965 and SABG_RS12970 and SABG_RS12975

3. Teichoic acid D-alanine substituted export
   Peptidoglycan polymer (n-1 subunits) + Prenol-45n teichoic acid-alanine substituted ⇌ glycerol teichoic acid (n=45), linked, D-ala substituted + Undecaprenyl phosphate  (cytosol)
   Genes: (SABG_RS11860 or SABG_RS18125) and SABG_RS11855

4. UDP-N-acetylglucosamine:undecaprenylphosphate N-acetylglucosamine -1-phosphate transferase, EC 2.7.8.33
   UDP-N-acetyl-alpha-D-glucosamine(2-) + Undecaprenyl phosphate → UMP + Undecaprenyl diphospho N-acetyl-glucosamine  (cytosol)
   Genes: SABG_RS12405

5. Minor teichoic acid synthesis (n=30)
   H2O + 30 UDP-N-acetyl-D-galactosamine(2-) + 30 UDPglucose ⇌ minor teichoic acid (acetylgalactosamine glucose phosphate, n=30) + 30 UDP + 30 UMP  (cytosol)

6. teichuronic acid n=45 unlinked GalNAc-GlcA repeated
   45 UDP-N-acetyl-D-galactosamine(2-) + 45 UDP-D-glucuronate ⇌ 45 H+ + teichuronic acid (GlcA + GalNac, 45 repeating unit) + 45 UDP + 45 UMP  (cytosol)
   Genes: SABG_RS09505 and unknown genes

7. phospho-N-acetylmuramoyl-pentapeptide-transferase (gamma-glutamate), EC 2.7.8.13
   UDP-N-acetylmuramoyl-L-alanyl-gamma-D-glutamyl-L-lysyl-D-alanyl-D-alanine + Undecaprenyl phosphate → Undecaprenyl-diphospho-N-acetylmuramoyl-L-alanyl-gamma-D-glutamyl-L-lysyl-D-alanyl-D-alanine + UMP  (cytosol)
   Genes: SABG_RS14195

8. UDP-N-acetylglucosamine-N-acetylmuramyl-(pentapeptide)pyrophosphoryl-undecaprenol N-acetylglucosamine transferase, EC 2.4.1.227
   Undecaprenyl-diphospho-N-acetylmuramoyl-L-alanyl-gamma-D-glutamyl-L-lysyl-D-alanyl-D-alanine + UDP-N-acetyl-alpha-D-glucosamine(2-) → H+ + Undecaprenyl-diphospho-N-acetylmuramoyl-(N-acetylglucosamine)-L-alanyl-gamma-D-glutamyl-L-lysyl-D-alanyl-D-alanine + UDP  (cytosol)
   Genes: SABG_RS15380

9. glutamine synthetase (uaaGgla), EC 6.3.1.2
   ATP + Ammonium + Undecaprenyl-diphospho-N-acetylmuramoyl-(N-acetylglucosamine)-L-alanyl-gamma-D-glutamyl-L-lysyl-D-alanyl-D-alanine → ADP + H+ + phosphate + Undecaprenyl-diphospho-N-acetylmuramoyl-(N-acetylglucosamine)-L-alanyl-D-isoglutaminyl-L-lysyl-D-alanyl-D-alanine  (cytosol)
   Genes: SABG_RS14820

10. phospho-N-acetylmuramoyl-pentapeptide-transferase (meso-2,6-diaminopimelate), EC 2.7.8.13
   Undecaprenyl phosphate + UDP-N-acetylmuramoyl-L-alanyl-D-glutamyl-meso-2,6-diaminopimeloyl-D-alanyl-D-alanine → Undecaprenyl-diphospho-N-acetylmuramoyl-L-alanyl-D-glutamyl-meso-2,6-diaminopimeloyl-D-alanyl-D-alanine + UMP  (cytosol)
   Genes: SABG_RS14195

11. UDP-N-acetylglucosamine-N-acetylmuramyl-(pentapeptide)pyrophosphoryl-undecaprenol N-acetylglucosamine transferase, EC 2.4.1.227
   UDP-N-acetyl-alpha-D-glucosamine(2-) + Undecaprenyl-diphospho-N-acetylmuramoyl-L-alanyl-D-glutamyl-meso-2,6-diaminopimeloyl-D-alanyl-D-alanine → H+ + Undecaprenyl-diphospho-N-acetylmuramoyl-(N-acetylglucosamine)-L-ala-D-glu-meso-2,6-diaminopimeloyl-D-ala-D-ala + UDP  (cytosol)
   Genes: SABG_RS15380

12. glutamine synthetase (uaagmda), EC 6.3.1.2
   ATP + Ammonium + Undecaprenyl-diphospho-N-acetylmuramoyl-(N-acetylglucosamine)-L-ala-D-glu-meso-2,6-diaminopimeloyl-D-ala-D-ala → ADP + H+ + phosphate + Undecaprenyl-diphospho-N-acetylmuramoyl-(N-acetylglucosamine)-L-alanyl-D-glutaminyl-meso-2,6-diaminopimeloyl-D-alanyl-D-alanine  (cytosol)
   Genes: SABG_RS14820

13. Peptidoglycan subunit synthesis
   Peptidoglycan polymer (n-1 subunits) + H+ + Undecaprenyl-diphospho-N-acetylmuramoyl-(N-acetylglucosamine)-L-ala-D-glu-meso-2,6-diaminopimeloyl-D-ala-D-ala → Peptidoglycan polymer (n subunits) + CO2 + Undecaprenyl diphosphate  (cytosol)
   Genes: SABG_RS15540 or SABG_RS17180

14. undecaprenyl-diphosphatase, EC 3.6.1.27
   H2O + Undecaprenyl diphosphate → H+ + phosphate + Undecaprenyl phosphate  (cytosol)
   Genes: SABG_RS12085

15. Teichoic acid glucose substituted export
   Peptidoglycan polymer (n-1 subunits) + Prenol-45n teichoic acid-glucose substituted ⇌ glycerol teichoic acid (n=45), linked, glucose substituted + Undecaprenyl phosphate  (cytosol)
   Genes: (SABG_RS11860 or SABG_RS18125) and SABG_RS11855

16. Teichoic acid unsubstituted export
   Peptidoglycan polymer (n-1 subunits) + Prenol-45n teichoic acid ⇌ glycerol teichoic acid (n=45), linked, unsubstituted + Undecaprenyl phosphate  (cytosol)
   Genes: SABG_RS11855 and (SABG_RS18125 or SABG_RS11860)

17. Polyglycerol-phosphate alpha-glucosyltransferase
   Prenol-45n teichoic acid + 45 UDPglucose ⇌ 45 H+ + Prenol-45n teichoic acid-glucose substituted + 45 UDP  (cytosol)
   Genes: SABG_RS11500 or SABG_RS11495 or SABG_RS13490

18. glucosamine-1-phosphate N-acetyltransferase, EC 2.3.1.157
   Acetyl-CoA + D-Glucosamine 1-phosphate → N-Acetyl-D-glucosamine 1-phosphate + CoA + H+  (cytosol)
   Genes: 585145.3.998_5_4.peg

19. glutamine synthetase (uaaAgld), EC 6.3.1.2
   ATP + Ammonium + Undecaprenyl-diphospho-N-acetylmuramoyl-(N-acetylglucosamine)-L-alanyl-D-glutamyl-L-lysyl-D-alanyl-D-alanine → ADP + H+ + phosphate + Undecaprenyl-diphospho-N-acetylmuramoyl-(N-acetylglucosamine)-L-alanyl-D-glutaminyl-L-lysyl-D-alanyl-D-alanine  (cytosol)
   Genes: SABG_RS14820

20. Hexadecanoyl(palmitoyl)-glycerol-3-phosphate O-acyltransferase
   Glycerol 3-phosphate + fa6coa,Iso-C16:0 CoA Isohexadecanoyl-CoA ⇌ 1-hexadecanoyl-sn-glycerol 3-phosphate + CoA  (cytosol)
   Genes: SABG_RS15065 and SABG_RS14420

21. isoheptadecanoyl-UDP-glucosyltransferase (monoglucosyl)
   1,2-Diisoheptadecanoyl-sn-glycerol + UDPglucose ⇌ H+ + Monoglucosyl-1,2 diisoheptadecanoylglycerol + UDP  (cytosol)
   Genes: SABG_RS13390

22. isoheptadecanoyl-UDP-glucosyltransferase (diglucosyl)
   Monoglucosyl-1,2 diisoheptadecanoylglycerol + UDPglucose ⇌ Diglucosyl-1,2 diisoheptadecanoylglycerol + H+ + UDP  (cytosol)
   Genes: SABG_RS13390

23. isoheptadecanoyl-lipoteichoic acid synthesis (n=24), linked, unsubstituted, EC 2.7.8.12
   24 CDPglycerol + Diglucosyl-1,2 diisoheptadecanoylglycerol ⇌ 24 CMP + 24 H+ + Isoheptadecanoyllipoteichoic acid (n=24), linked, unsubstituted  (cytosol)

24. Isoheptadecanoyl-lipoteichoic acid synthesis n=24 linked glucose substituted
   Isoheptadecanoyllipoteichoic acid (n=24), linked, unsubstituted + 24 UDPglucose ⇌ 24 H+ + Isoheptadecanoyllipoteichoic acid (n=24), linked, glucose substituted + 24 UDP  (cytosol)
   Genes: SABG_RS11495 or SABG_RS13490 or SABG_RS11500

25. Isoheptadecanoyl-lipoteichoic acid synthesis n=24 unlinked D-alanine substituted
   24 D-alanine + 24 ATP + Isoheptadecanoyllipoteichoic acid (n=24), linked, unsubstituted → 24 AMP + 24 H2O + Isoheptadecanoyllipoteichoic acid (n=24), linked, D-alanine substituted + 24 Diphosphate  (cytosol)
   Genes: SABG_RS12980

26. isoheptadecanoyl-lipoteichoic acid synthesis (n=24), linked, N-acetylglucosamine substituted, EC 2.7.8.-
   Isoheptadecanoyllipoteichoic acid (n=24), linked, unsubstituted + 24 UDP-N-acetyl-alpha-D-glucosamine(2-) ⇌ 24 H+ + Isoheptadecanoyllipoteichoic acid (n=24), linked, N-acetyl-D-glucosamine + 24 UDP  (cytosol)
   Genes: SABG_RS12405

27. isopentadecanoyl-UDP-glucosyltransferase (monoglucosyl)
   1,2-Diisopentadecanoyl-sn-glycerol + UDPglucose ⇌ H+ + Monoglucosyl-1,2 diisopentadecanoylglycerol + UDP  (cytosol)
   Genes: SABG_RS13390

28. isopentadecanoyl-UDP-glucosyltransferase (diglucosyl)
   Monoglucosyl-1,2 diisopentadecanoylglycerol + UDPglucose ⇌ Diglucosyl-1,2 diisopentadecanoylglycerol + H+ + UDP  (cytosol)
   Genes: SABG_RS13390

29. isotetradecanoyl-UDP-glucosyltransferase (monoglucosyl)
   1,2-Diisotetradecanoyl-sn-glycerol + UDPglucose ⇌ H+ + Monoglucosyl-1,2 diisotetradecanoylglycerol + UDP  (cytosol)
   Genes: SABG_RS13390

30. isotetradecanoyl-UDP-glucosyltransferase (diglucosyl)
   Monoglucosyl-1,2 diisotetradecanoylglycerol + UDPglucose ⇌ Diglucosyl-1,2 diisotetradecanoylglycerol + H+ + UDP  (cytosol)
   Genes: SABG_RS13390

31. isohexadecanoyl-UDP-glucosyltransferase (monoglucosyl)
   1,2-Diisohexadecanoyl-sn-glycerol + UDPglucose ⇌ H+ + Monoglucosyl-1,2 diisohexadecanoylglycerol + UDP  (cytosol)
   Genes: SABG_RS13390

32. isohexadecanoyl-UDP-glucosyltransferase (diglucosyl)
   Monoglucosyl-1,2 diisohexadecanoylglycerol + UDPglucose ⇌ Diglucosyl-1,2 diisohexadecanoylglycerol + H+ + UDP  (cytosol)
   Genes: SABG_RS13390

33. Myristoyl-UDP-glucosyltransferase monoglucosyl
   1,2-Diacyl-sn-glycerol (ditetradecanoyl, n-C14:0) + UDPglucose ⇌ H+ + Monoglucosyl-1,2 dimyristoylglycerol + UDP  (cytosol)
   Genes: SABG_RS13390

34. Myristoyl-UDP-glucosyltransferase diglucosyl
   Monoglucosyl-1,2 dimyristoylglycerol + UDPglucose ⇌ Diglucosyl-1,2 dimyristoylglycerol + H+ + UDP  (cytosol)
   Genes: SABG_RS13390

35. phosphoglucosamine mutase, EC 5.4.2.10
   D-Glucosamine 1-phosphate ⇌ D-Glucosamine 6-phosphate  (cytosol)
   Genes: 585145.3.2712_3.peg or 585145.3.768_3.peg

36. Palmitoyl-UDP-glucosyltransferase monoglucosyl
   1,2-Diacyl-sn-glycerol (dihexadecanoyl, n-C16:0) + UDPglucose ⇌ H+ + Monoglucosyl-1,2 dipalmitoylglycerol + UDP  (cytosol)
   Genes: SABG_RS13390

37. Palmitoyl-UDP-glucosyltransferase diglucosyl
   Monoglucosyl-1,2 dipalmitoylglycerol + UDPglucose ⇌ Diglucosyl-1,2 dipalmitoylglycerol + H+ + UDP  (cytosol)
   Genes: SABG_RS13390

38. Stearoyl-glycerol-3-phosphate O-acyltransferase
   Glycerol 3-phosphate + Stearoyl-CoA (n-C18:0CoA) → 1-octadecanoyl-sn-glycerol 3-phosphate + CoA  (cytosol)
   Genes: SABG_RS14420 and SABG_RS15065

39. Stearoyl-UDP-glucosyltransferase monoglucosyl
   1,2-Diacyl-sn-glycerol (dioctadecanoyl, n-C18:0) + UDPglucose → H+ + Monoglucosyl-1,2 distearoylglycerol + UDP  (cytosol)
   Genes: SABG_RS13390

40. Stearoyl-UDP-glucosyltransferase diglucosyl
   Monoglucosyl-1,2 distearoylglycerol + UDPglucose → Diglucosyl-1,2 distearoylglycerol + H+ + UDP  (cytosol)
   Genes: SABG_RS13390

41. stearoyl-lipoteichoic acid synthesis (n=24), linked, unsubstituted, EC 2.7.8.12
   24 CDPglycerol + Diglucosyl-1,2 distearoylglycerol ⇌ 24 CMP + 24 H+ + Stearoyllipoteichoic acid (n=24), linked, unsubstituted  (cytosol)

42. Stearoyl-lipoteichoic acsd synthesis n=24 linked glucose substituted
   Stearoyllipoteichoic acid (n=24), linked, unsubstituted + 24 UDPglucose ⇌ 24 H+ + Stearoyllipoteichoic acid (n=24), linked, glucose substituted + 24 UDP  (cytosol)
   Genes: SABG_RS11500 or SABG_RS11495 or SABG_RS13490

43. Stearoyl-lipoteichoic acid synthesis n=24 unlinked D-alanine substituted
   24 D-alanine + 24 ATP + Stearoyllipoteichoic acid (n=24), linked, unsubstituted → 24 AMP + 24 H2O + 24 Diphosphate + Stearoyllipoteichoic acid (n=24), linked, D-alanine substituted  (cytosol)
   Genes: SABG_RS12980

44. stearoyl-lipoteichoic acid synthesis (n=24), linked, N-acetylglucosamine substituted, EC 2.7.8.-
   Stearoyllipoteichoic acid (n=24), linked, unsubstituted + 24 UDP-N-acetyl-alpha-D-glucosamine(2-) ⇌ 24 H+ + Stearoyllipoteichoic acid (n=24), linked, N-acetyl-D-glucosamine + 24 UDP  (cytosol)
   Genes: SABG_RS12405

45. Tetradecanoyl-CoA(myristoyl)-glycerol-3-phosphate O-acyltransferase
   Glycerol 3-phosphate + Tetradecanoyl-CoA (n-C14:0CoA) ⇌ 1-tetradecanoyl-sn-glycerol 3-phosphate + CoA  (cytosol)
   Genes: SABG_RS15065 and SABG_RS14420

46. anteisoheptadecanoyl-lipoteichoic acid synthesis (n=24), linked, unsubstituted, EC 2.7.8.12
   24 CDPglycerol + Diglucosyl-1,2 dianteisoheptadecanoylglycerol ⇌ Anteisoheptadecanoyllipoteichoic acid (n=24), linked, unsubstituted + 24 CMP + 24 H+  (cytosol)

47. Anteisoheptadecanoyl-lipoteichoic acid synthesis n=24 linked glucose substituted
   Anteisoheptadecanoyllipoteichoic acid (n=24), linked, unsubstituted + 24 UDPglucose ⇌ Anteisoheptadecanoyllipoteichoic acid (n=24), linked, glucose substituted + 24 H+ + 24 UDP  (cytosol)
   Genes: SABG_RS11500 or SABG_RS11495 or SABG_RS13490

48. Anteisoheptadecanoyl-lipoteichoic acid synthesis n=24 unlinked D-alanine substituted
   Anteisoheptadecanoyllipoteichoic acid (n=24), linked, unsubstituted + 24 D-alanine + 24 ATP → Anteisoheptadecanoyllipoteichoic acid (n=24), linked, D-alanine substituted + 24 AMP + 24 H2O + 24 Diphosphate  (cytosol)
   Genes: SABG_RS12980

49. anteisoheptadecanoyl-lipoteichoic acid synthesis (n=24), linked, N-acetylglucosamine substituted, EC 2.7.8.-
   Anteisoheptadecanoyllipoteichoic acid (n=24), linked, unsubstituted + 24 UDP-N-acetyl-alpha-D-glucosamine(2-) ⇌ Anteisoheptadecanoyllipoteichoic acid (n=24), linked, N-acetyl-D-glucosamine + 24 H+ + 24 UDP  (cytosol)
   Genes: SABG_RS12405

50. Myristoyl-lipoteichoic acid synthesis n=24 linked glucose substituted
   Myristoyllipoteichoic acid (n=24), linked, unsubstituted + 24 UDPglucose ⇌ 24 H+ + Myristoyllipoteichoic acid (n=24), linked, glucose substituted + 24 UDP  (cytosol)
   Genes: SABG_RS11495 or SABG_RS13490 or SABG_RS11500

51. Palmitoyl-lipoteichoic acid synthesis n=24 linked glucose substituted
   Palmitoyllipoteichoic acid (n=24), linked, unsubstituted + 24 UDPglucose ⇌ 24 H+ + Palmitoyllipoteichoic acid (n=24), linked, glucose substituted + 24 UDP  (cytosol)
   Genes: SABG_RS11495 or SABG_RS13490 or SABG_RS11500

52. Anteisopentadecanoyl-lipoteichoic acid synthesis n=24 linked glucose substituted
   Anteisopentadecanoyllipoteichoic acid (n=24), linked, unsubstituted + 24 UDPglucose ⇌ Anteisopentadecanoyllipoteichoic acid (n=24), linked, glucose substituted + 24 H+ + 24 UDP  (cytosol)
   Genes: SABG_RS11495 or SABG_RS13490 or SABG_RS11500

53. Isotetradecanoyl-lipoteichoic acid synthesis n=24 linked glucose substituted
   Isotetradecanoyllipoteichoic acid (n=24), linked, unsubstituted + 24 UDPglucose ⇌ 24 H+ + Isotetradecanoyllipoteichoic acid (n=24), linked, glucose substituted + 24 UDP  (cytosol)
   Genes: SABG_RS11495 or SABG_RS13490 or SABG_RS11500

54. Isopentadecanoyl-lipoteichoic acid synthesis n=24 linked glucose substituted
   Isopentadecanoyllipoteichoic acid (n=24), linked, unsubstituted + 24 UDPglucose ⇌ 24 H+ + Isopentadecanoyllipoteichoic acid (n=24), linked, glucose substituted + 24 UDP  (cytosol)
   Genes: SABG_RS11495 or SABG_RS13490 or SABG_RS11500

55. Isohexadecanoyl-lipoteichoic acid synthesis n=24 linked glucose substituted
   Isohexadecanoyllipoteichoic acid (n=24), linked, unsubstituted + 24 UDPglucose ⇌ 24 H+ + Isohexadecanoyllipoteichoic acid (n=24), linked, glucose substituted + 24 UDP  (cytosol)
   Genes: SABG_RS13490 or SABG_RS11495 or SABG_RS11500

56. Myristoyl-lipoteichoic acid synthesis n=24 unlinked D-alanine substituted
   24 D-alanine + 24 ATP + Myristoyllipoteichoic acid (n=24), linked, unsubstituted → 24 AMP + 24 H2O + Myristoyllipoteichoic acid (n=24), linked, D-alanine substituted + 24 Diphosphate  (cytosol)
   Genes: SABG_RS12980

57. Palmitoyl-lipoteichoic acid synthesis n=24 unlinked D-alanine substituted
   24 D-alanine + 24 ATP + Palmitoyllipoteichoic acid (n=24), linked, unsubstituted → 24 AMP + 24 H2O + Palmitoyllipoteichoic acid (n=24), linked, D-alanine substituted + 24 Diphosphate  (cytosol)
   Genes: SABG_RS12980

58. Anteisopentadecanoyl-lipoteichoic acid synthesis n=24 unlinked D-alanine substituted
   Anteisopentadecanoyllipoteichoic acid (n=24), linked, unsubstituted + 24 D-alanine + 24 ATP → Anteisopentadecanoyllipoteichoic acid (n=24), linked, D-alanine substituted + 24 AMP + 24 H2O + 24 Diphosphate  (cytosol)
   Genes: SABG_RS12980

59. Isotetradecanoyl-lipoteichoic acid synthesis n=24 unlinked D-alanine substituted
   24 D-alanine + 24 ATP + Isotetradecanoyllipoteichoic acid (n=24), linked, unsubstituted → 24 AMP + 24 H2O + Isotetradecanoyllipoteichoic acid (n=24), linked, D-alanine substituted + 24 Diphosphate  (cytosol)
   Genes: SABG_RS12980

60. Isopentadecanoyl-lipoteichoic acid synthesis n=24 unlinked D-alanine substituted
   24 D-alanine + 24 ATP + Isopentadecanoyllipoteichoic acid (n=24), linked, unsubstituted → 24 AMP + 24 H2O + Isopentadecanoyllipoteichoic acid (n=24), linked, D-alanine substituted + 24 Diphosphate  (cytosol)
   Genes: SABG_RS12980

61. Isohexadecanoyl-lipoteichoic acid synthesis n=24 unlinked D-alanine substituted
   24 D-alanine + 24 ATP + Isohexadecanoyllipoteichoic acid (n=24), linked, unsubstituted → 24 AMP + 24 H2O + Isohexadecanoyllipoteichoic acid (n=24), linked, D-alanine substituted + 24 Diphosphate  (cytosol)
   Genes: SABG_RS12980

62. myristoyl-lipoteichoic acid synthesis (n=24), linked, N-acetylglucosamine substituted, EC 2.7.8.-
   Myristoyllipoteichoic acid (n=24), linked, unsubstituted + 24 UDP-N-acetyl-alpha-D-glucosamine(2-) ⇌ 24 H+ + Myristoyllipoteichoic acid (n=24), linked, N-acetyl-D-glucosamine + 24 UDP  (cytosol)
   Genes: SABG_RS12405

63. palmitoyl-lipoteichoic acid synthesis (n=24), linked, N-acetylglucosamine substituted, EC 2.7.8.-
   Palmitoyllipoteichoic acid (n=24), linked, unsubstituted + 24 UDP-N-acetyl-alpha-D-glucosamine(2-) ⇌ 24 H+ + Palmitoyllipoteichoic acid (n=24), linked, N-acetyl-D-glucosamine + 24 UDP  (cytosol)
   Genes: SABG_RS12405

64. anteisopentadecanoyl-lipoteichoic acid synthesis (n=24), linked, N-acetylglucosamine substituted, EC 2.7.8.-
   Anteisopentadecanoyllipoteichoic acid (n=24), linked, unsubstituted + 24 UDP-N-acetyl-alpha-D-glucosamine(2-) ⇌ Anteisopentadecanoyllipoteichoic acid (n=24), linked, N-acetyl-D-glucosamine + 24 H+ + 24 UDP  (cytosol)
   Genes: SABG_RS12405

65. isotetradecanoyl-lipoteichoic acid synthesis (n=24), linked, N-acetylglucosamine substituted, EC 2.7.8.-
   Isotetradecanoyllipoteichoic acid (n=24), linked, unsubstituted + 24 UDP-N-acetyl-alpha-D-glucosamine(2-) ⇌ 24 H+ + Isotetradecanoyllipoteichoic acid (n=24), linked, N-acetyl-D-glucosamine + 24 UDP  (cytosol)
   Genes: SABG_RS12405

66. isopentadecanoyl-lipoteichoic acid synthesis (n=24), linked, N-acetylglucosamine substituted, EC 2.7.8.-
   Isopentadecanoyllipoteichoic acid (n=24), linked, unsubstituted + 24 UDP-N-acetyl-alpha-D-glucosamine(2-) ⇌ 24 H+ + Isopentadecanoyllipoteichoic acid (n=24), linked, N-acetyl-D-glucosamine + 24 UDP  (cytosol)
   Genes: SABG_RS12405

67. isohexadecanoyl-lipoteichoic acid synthesis (n=24), linked, N-acetylglucosamine substituted, EC 2.7.8.-
   Isohexadecanoyllipoteichoic acid (n=24), linked, unsubstituted + 24 UDP-N-acetyl-alpha-D-glucosamine(2-) ⇌ 24 H+ + Isohexadecanoyllipoteichoic acid (n=24), linked, N-acetyl-D-glucosamine + 24 UDP  (cytosol)
   Genes: SABG_RS12405

68. UDP-N-acetylenolpyruvoylglucosamine reductase, EC 1.1.1.158
   H+ + NADPH + UDP-N-acetyl-3-O-(1-carboxyvinyl)-D-glucosamine → NADP+ + UDP-N-acetylmuramate  (cytosol)
   Genes: SABG_RS12360

69. UDP-N-acetylmuramoyl-L-alanine synthetase, EC 6.3.2.8
   L-alanine + ATP + UDP-N-acetylmuramate → ADP + H+ + phosphate + UDP-N-acetylmuramoyl-L-alanine  (cytosol)
   Genes: SABG_RS17230

70. UDP-N-acetylmuramoyl-L-alanyl-D-glutamate synthetase, EC 6.3.2.9
   ATP + D-Glutamate + UDP-N-acetylmuramoyl-L-alanine → ADP + H+ + phosphate + UDP-N-acetylmuramoyl-L-alanyl-D-glutamate  (cytosol)
   Genes: SABG_RS14200

71. UDP-N-acetylmuramoyl-L-alanyl-D-glutamyl-meso-2,6-diaminopimelate synthetase, EC 6.3.2.13
   meso-2,6-Diaminoheptanedioate + ATP + UDP-N-acetylmuramoyl-L-alanyl-D-glutamate → ADP + H+ + phosphate + UDP-N-acetylmuramoyl-L-alanyl-D-gamma-glutamyl-meso-2,6-diaminopimelate  (cytosol)

72. UDP-N-acetylmuramoyl-L-alanyl-D-glutamyl-meso-2,6-diaminopimeloyl-D-alanyl-D-alanine synthetase, EC 6.3.2.15
   D-Alanyl-D-alanine + ATP + UDP-N-acetylmuramoyl-L-alanyl-D-gamma-glutamyl-meso-2,6-diaminopimelate → ADP + H+ + phosphate + UDP-N-acetylmuramoyl-L-alanyl-D-glutamyl-meso-2,6-diaminopimeloyl-D-alanyl-D-alanine  (cytosol)

73. Undecaprenyl diphosphate synthase, EC 2.5.1.31
   Farnesyl diphosphate + 8 Isopentenyl diphosphate → 8 Diphosphate + Undecaprenyl diphosphate  (cytosol)
   Genes: SABG_RS14580

74. URFGTT, EC 2.1.1.-
   2-Octaprenyl-6-methoxy-1,4-benzoquinone + S-Adenosyl-L-methionine → 2-Octaprenyl-3-methyl-6-methoxy-1,4-benzoquinone + S-Adenosyl-L-homocysteine + H+  (cytosol)
   Genes: 585145.3.1670_13.peg or 585145.3.238_13.peg